Homo sapiens (draeger-lab/SBTabEditor): Heme synthesis
Organism: Homo sapiens
19 reactions and 10 genes.

1. 5 Aminolevulinate mitochondrial transport
   5-Amino-4-oxopentanoate [cytosol] <-> 5-Amino-4-oxopentanoate [mitochondria]

2. Fe3+ Reduction (Ascorbate)
   L-Ascorbate + 2 Iron (Fe3+) -> Dehydroascorbate + 2 Fe2+ + H+  (extracellular space)
   Genes: CYBRD1

3. Porphobilinogen synthase, EC 4.2.1.24
   2 5-Amino-4-oxopentanoate -> 2 H2O + H+ + Porphobilinogen  (cytosol)
   Genes: ALAD or ALAD

4. Hydroxymethylbilane synthase, EC 2.5.1.61, 4.3.1.8
   H2O + 4 Porphobilinogen -> Hydroxymethylbilane + 4 Ammonium  (cytosol)
   Genes: HMBS

5. Uroporphyrinogen-III synthase, EC 4.2.1.75
   Hydroxymethylbilane -> H2O + Uroporphyrinogen III  (cytosol)
   Genes: UROS

6. RE3637C
   Uroporphyrinogen III -> Uroporphyrin I + 6 H+  (cytosol)

7. Uroporphyrinogen decarboxylase (uroporphyrinogen III), EC 4.1.1.37
   4 H+ + Uroporphyrinogen III -> 4 CO2 + Coproporphyrinogen III  (cytosol)
   Genes: UROD

8. RE3052C
   Coproporphyrinogen III -> Coproporphyrin Iii + 6 H+  (cytosol)

9. Coproporphyrinogen oxidase (O2 required), EC 1.3.3.3
   Coproporphyrinogen III + 2 H+ + O2 -> 2 CO2 + 2 H2O + Protoporphyrinogen IX  (cytosol)
   Genes: CPOX

10. Protoporphyrinogen IX mitochondrial transport
   Protoporphyrinogen IX [cytosol] <-> Protoporphyrinogen IX [mitochondria]

11. Protoporphyrinogen oxidase  mitochondrial, EC 1.3.3.4
   3 O2 + 2 Protoporphyrinogen IX -> 6 H2O + 2 Protoporphyrin  (mitochondria)
   Genes: PPOX

12. Ferrochelatase  mitochondrial, EC 4.99.1.1
   Fe2+ + Protoporphyrin -> 2 H+ + Protoheme  (mitochondria)
   Genes: FECH or FECH

13. Protoporphyrinogen oxidase (aerobic), EC 1.3.3.4
   1.5 O2 + Protoporphyrinogen IX -> 3 H2O + Protoporphyrin  (cytosol)

14. Ferrochelatase, EC 4.99.1.1
   Fe2+ + Protoporphyrin -> 2 H+ + Protoheme  (cytosol)

15. Protoporphyrinogen oxidase (aerobic)
   3 O2 + Protoporphyrinogen IX -> 3 Hydrogen peroxide + Protoporphyrin  (cytosol)
   Genes: PPOX

16. HMR 4771
   Uroporphyrinogen I(8-) + H2O <-> Hydroxymethylbilane  (cytosol)

17. Nadh biliverdin reductase, EC 1.3.1.24
   Biliverdin cytosol + H+ + NADH -> Bilirubin cytosol + NAD+  (cytosol)
   Genes: BLVRB or BLVRA

18. Uroporphyrinogen Decarboxylase
   Uroporphyrinogen I(8-) + 4 H+ -> 4 CO2 + Coproporphyrinogen I  (cytosol)
   Genes: UROD

19. RE3051
   Coproporphyrinogen I <-> Coproporphyrin I + 6 H+  (cytosol)

Genes: FECH, CYBRD1, PPOX, CPOX, HMBS, ALAD, UROS, UROD, BLVRB, BLVRA